One subsystem of Lactobacillus crustorum JCM 15951 (Tjmoutinho/Lactobacillus), a genome-scale metabolic model of Companilactobacillus crustorum: 16 reactions and 2 genes.
The model file names no subsystems; reactions are grouped by the subsystem or pathway that their identifiers have in BiGG, VMH, KEGG or MetaCyc, so a group may be only a fragment of its pathway.

reaction | equation | compartment | EC | gene rule | PMID
cobyrinate:L-glutamine amido-ligase (ADP-forming) | 2 H2O + 2 ATP + 2 L-Glutamine + Cobyrinate <-> 2 ADP + 2 Phosphate + 2 L-Glutamate + 2 H+ + Cob(II)yrinate diamide | cytosol | 6.3.5.11 | 1423737_._3_._peg_._47 | -
L-Glutamate:tRNA(Glu) ligase (AMP-forming) | ATP + L-Glutamate + tRNA-Glu -> PPi + AMP + H+ + L-Glutamyl-tRNA-Glu | cytosol | 6.1.1.17, 6.1.1.24 | 1423737_._3_._peg_._274 | -
protoheme ferro-lyase (protoporphyrin-forming) | Heme + 2 H+ -> Protoporphyrin + Fe2+ | cytosol | 4.99.1.1 | - | -
Protoporphyrinogen-IX:oxygen oxidoreductase | 6 H2O + 2 Protoporphyrin -> 3 O2 + 2 ProtoporphyrinogenIX | cytosol | 1.3.3.4 | - | -
Coproporphyrinogen:oxygen oxidoreductase(decarboxylating) | 2 H2O + 2 CO2 + ProtoporphyrinogenIX -> O2 + 2 H+ + CoproporphyrinogenIII | cytosol | 1.3.3.3 | - | -
Uroporphyrinogen-III carboxy-lyase | 4 CO2 + CoproporphyrinogenIII -> 4 H+ + UroporphyrinogenIII | cytosol | 4.1.1.37 | - | -
S-Adenosyl-L-methionine:uroporphyrin-III C-methyltransferase | 2 S-Adenosyl-L-methionine + UroporphyrinogenIII -> 2 S-Adenosyl-homocysteine + H+ + Precorrin 2 | cytosol | 2.1.1.107 | - | -
S-Adenosyl-L-methionine:uroporphyrin-III C-methyltransferase | NAD + Precorrin 2 -> NADH + 2 H+ + Sirohydrochlorin | cytosol | 1.3.1.76 | - | -
S-Adenosyl-L-methionine:uroporphyrin-III C-methyltransferase | Sirohydrochlorin + Fe2+ -> 2 H+ + Siroheme | cytosol | 4.99.1.4 | - | -
Nicotinate-nucleotide:dimethylbenzimidazole phospho-D-ribosyltransferase | Nicotinate ribonucleotide + Dimethylbenzimidazole -> H+ + Niacin + alpha-Ribazole 5'-phosphate | cytosol | 2.4.2.21 | - | -
alpha-ribazole 5-phosphate phosphatase | H2O + alpha-Ribazole 5'-phosphate -> Phosphate + alpha-Ribazole | cytosol | 3.1.3.73 | - | -
Adenosylcobalamin 5'-phosphate synthase | alpha-Ribazole + Adenosylcobinamide-GDP -> H+ + GMP + Calomide | cytosol | 2.7.8.26 | - | -
ATP:cobinamide Cobeta-adenosyltransferase | ATP + H+ + Cobinamide -> Triphosphate + Adenosyl cobinamide | cytosol | 2.5.1.17 | - | -
Adenosyl cobinamide kinase | ATP + Adenosyl cobinamide -> ADP + H+ + Adenosyl cobinamide phosphate | cytosol | 2.7.1.156 | - | -
Adenosyl cobinamide phosphate guanyltransferase | GTP + Adenosyl cobinamide phosphate -> PPi + H+ + Adenosylcobinamide-GDP | cytosol | 2.7.7.62 | - | -
Fe(II):oxygen oxidoreductase | 2 H2O + 4 fe3 -> O2 + 4 H+ + 4 Fe2+ | cytosol | 1.16.3.1 | - | -

Genes: 1423737_._3_._peg_._274, 1423737_._3_._peg_._47

Subsystem: Porphyrin and chlorophyll metabolism